Pseudomonas aeruginosa UCBPP-PA14 (sidrho/Capstone-modeling): genome-scale metabolic model of Pseudomonas aeruginosa UCBPP-PA14
File iPau21.xml in the GitHub repository sidrho/Capstone-modeling.
creators: Jennifer Bartell (iPau1129), Anna Blazier (iPau1129), Phillip Yen (iPau1129), Dawson Payne, Alina Renz, Laura Dunphy, Taylor Lewis, Andreas Dräger, Jason Papin

The model has 1588 reactions, 1325 metabolites and 1169 genes. Metabolites by compartment: cytosol 1113, extracellular 211, periplasm 1.

Subsystems (reactions, genes):
- Transport: 238, 272
- Exchange: 164, 0
- Fatty acid biosynthesis: 147, 20
- Glycerolipid metabolism: 90, 18
- Glycerophospholipid metabolism: 67, 23
- Purine metabolism: 62, 45
- Exchange and demand reactions: 48, 0
- Reactions with no subsystem: 47, 82
- Lipopolysaccharide biosynthesis: 41, 33
- Fatty acid metabolism: 40, 27
- Pyrimidine metabolism: 34, 29
- Arginine and proline metabolism: 29, 27
- Porphyrin and chlorophyll metabolism: 28, 33
- Glycine, serine and threonine metabolism: 21, 60
- Ubiquinone biosynthesis: 21, 16
- Cysteine and methionine metabolism: 21, 18
- Pentose phosphate pathway: 20, 21
- Oxidative phosphorylation: 19, 44
- Glycolysis / Gluconeogenesis: 18, 18
- Pyruvate metabolism: 17, 28
- Valine, leucine and isoleucine degradation: 17, 19
- Phenylalanine, tyrosine and tryptophan biosynthesis: 16, 22
- Citrate cycle (TCA cycle): 15, 26
- Butanoate metabolism: 15, 17
- Glyoxylate and dicarboxylate metabolism: 15, 20
- Folate biosynthesis: 15, 15
- Vitamin B6 metabolism: 14, 10
- Pantothenate and CoA biosynthesis: 14, 13
- Nitrogen metabolism: 13, 20
- Histidine metabolism: 13, 17
- Valine, Leucine and Isoleucine Metabolism: 13, 7
- Lysine biosynthesis: 11, 11
- Alanine, aspartate and glutamate metabolism: 11, 29
- Propanoate metabolism: 10, 16
- Nicotinate and nicotinamide metabolism: 10, 10
- Biosynthesis of siderophore group nonribosomal peptides: 10, 18
- Benzoate degradation: 10, 13
- Fructose and mannose metabolism: 10, 9
- Glycerolipid synthesis: 10, 2
- Amino sugar and nucleotide sugar metabolism: 9, 8
- Riboflavin metabolism: 9, 6
- Valine, leucine and isoleucine biosynthesis: 8, 12
- Tyrosine metabolism: 8, 17
- Glutamate metabolism: 8, 16
- Quorum sensing: 8, 9
- Terpenoid biosynthesis: 8, 5
- Phenazine biosynthesis: 8, 20
- Peptidoglycan biosynthesis: 8, 6
- Glutathione metabolism: 7, 8
- Urea cycle and metabolism of amino groups: 7, 11
- Aminoacyl-tRNA biosynthesis: 7, 9
- Methionine metabolism: 7, 7
- Sulfur metabolism: 6, 7
- Starch and sucrose metabolism: 6, 7
- Thiamine metabolism: 6, 6
- Lysine degradation: 5, 1
- Biotin metabolism: 5, 5
- Carbon Metabolism: 4, 5
- Biosynthesis of steroids: 4, 4
- One carbon pool by folate: 3, 2
- Streptomycin biosynthesis: 3, 3
- beta-Alanine metabolism: 3, 2
- Galactose metabolism: 3, 5
- Alginate synthesis: 3, 8
- Rhamnolipid synthesis: 3, 3
- Tryptophan metabolism: 3, 3
- Pentose and glucuronate interconversions: 2, 6
- Phosphonate and phosphinate metabolism: 2, 2
- Ascorbate and aldarate metabolism: 1, 4
- Benzoate degradation via CoA ligation: 1, 3
- Methane metabolism: 1, 1
- Selenoamino acid metabolism: 1, 1
- Carbohydrate Metabolism: 1, 1
- Terpenoid backbone biosynthesis: 1, 1
- Penicillin and cephalosporin biosynthesis: 1, 1
- Aminobenzoate degradation: 1, 1
- Metabolism of terpenoids and polyketides: 1, 1
- Biomass: 1, 0
- Cyanoamino acid metabolism: 1, 3

Biomass reaction P. aeruginosa PA14 biomass: 0.0001 Ubiquinol-9 + 59.81 H2O + 59.81 ATP + 0.0001 Heme + 0.56945 Putrescine + 0.0001 5-10-Methylenetetrahydrofolate + 2.5e-05 Glycogen + 0.053367 Peptidoglycan polymer (n subunits) + Protein + DNA + RNA + Lipid + 0.001 Pseudomonas aeruginosa LPS core + KDO2-lipidA => 59.81 ADP + 59.81 Phosphate + 0.69653 PPi + 59.81 H+ + Biomass